One subsystem of L_lactis_NZ9000 (DriesClose/Validation-PaRMMoSaHN), a genome-scale metabolic model of an organism or community that the file does not name: 3 reactions and 1 gene.

- S-Adenosyl-L-methionine + Phosphoethanolamine ⇌ H+ + S-Adenosyl-homocysteine + N-Methylethanolamine phosphate in the cytosol. S-Adenosyl-L-methionine:ethanolamine-phosphate N-methyltransferase (EC 2.1.1.103), encoded by KDHFCO_08450. KEGG R02037; MetaNetX MNXR105345.
- H+ + S-Adenosyl-homocysteine + Phosphocholine → S-Adenosyl-L-methionine + Phosphodimethylethanolamine in the cytosol. S-Adenosyl-L-methionine:phosphodimethylethanolamine N-methyltransferase (EC 2.1.1.103), encoded by KDHFCO_08450. KEGG R06869; MetaNetX MNXR105386.
- S-Adenosyl-L-methionine + N-Methylethanolamine phosphate → H+ + S-Adenosyl-homocysteine + Phosphodimethylethanolamine in the cytosol. S-Adenosyl-L-methionine:methylethanolamine phosphate N-methyltransferase (EC 2.1.1.103), encoded by KDHFCO_08450. KEGG R06868; MetaNetX MNXR105385.

Subsystem: phosphatidylcholine biosynthesis III